Chondroitin sulfate degradation in Homo sapiens
Subsystem of blankName (saracardoso/Metabolic_Models), a genome-scale metabolic model of Homo sapiens. It holds 44 reactions and 17 genes.

1. MAR07501
   chondroitin sulfate A (GalNAc4S-GlcA) proteoglycan + H2O → [protein]-L-serine + chondroitin sulfate A (GalNAc4S-GlcA), free chain  (lysosome) Closed in the default model.

2. MAR07502, EC 3.1.6.12
   chondroitin sulfate A (GalNAc4S-GlcA), free chain + H2O → chondroitin sulfate A (GalNAc4S-GlcA), degradation product 1 + H+ + sulfate  (lysosome)
   Genes: ARSB Closed in the default model.

3. MAR07504, EC 3.2.1.52
   chondroitin sulfate A (GalNAc4S-GlcA), degradation product 1 + H2O → chondroitin sulfate A (GalNAc4S-GlcA), degradation product 2 + N-acetylgalactosamine  (lysosome)
   Genes: HEXB or HEXD or HEXA Closed in the default model.

4. MAR07505, EC 3.2.1.31
   chondroitin sulfate A (GalNAc4S-GlcA), degradation product 2 + H2O → chondroitin sulfate A (GalNAc4S-GlcA), degradation product 3 + glucuronate  (lysosome)
   Genes: KL or GUSB Closed in the default model.

5. MAR07506, EC 3.1.6.12
   chondroitin sulfate A (GalNAc4S-GlcA), degradation product 3 + H2O → chondroitin sulfate A (GalNAc4S-GlcA), degradation product 4 + H+ + sulfate  (lysosome)
   Genes: ARSB

6. MAR07507, EC 3.2.1.35, 3.2.1.52
   chondroitin sulfate A (GalNAc4S-GlcA), degradation product 4 + H2O → chondroitin sulfate A (GalNAc4S-GlcA), degradation product 5 + N-acetylgalactosamine  (lysosome)
   Genes: HEXB or HYAL2 or HYAL4 or SPAM1 or HYAL1 or HEXD or HYAL3 or HEXA

7. MAR07508
   chondroitin sulfate A (GalNAc4S-GlcA), degradation product 5 + 4 H2O → D-xylose + 2 galactose + glucuronate + H+ + sulfate  (lysosome)

8. MAR07503, EC 3.2.1.35, 3.2.1.52
   chondroitin sulfate A (GalNAc4S-GlcA), free chain + 2 H2O → chondroitin sulfate A (GalNAc4S-GlcA), degradation product 2 + H+ + N-acetylgalactosamine + sulfate  (lysosome)
   Genes: HEXB or HYAL2 or HYAL4 or SPAM1 or HYAL1 or HEXD or HYAL3 or HEXA Closed in the default model.

9. MAR07513
   chondroitin sulfate B - dermatan sulfate (IdoA2S-GalNAc4S) proteoglycan + H2O → [protein]-L-serine + chondroitin sulfate B - dermatan sulfate (IdoA2S-GalNAc4S), free chain  (lysosome)

10. MAR07514, EC 3.1.6.12
   chondroitin sulfate B - dermatan sulfate (IdoA2S-GalNAc4S), free chain + H2O → chondroitin sulfate B - dermatan sulfate (IdoA2S-GalNAc4S), degradation product 1 + H+ + sulfate  (lysosome)
   Genes: ARSB Closed in the default model.

11. MAR07516, EC 3.2.1.52
   chondroitin sulfate B - dermatan sulfate (IdoA2S-GalNAc4S), degradation product 1 + H2O → chondroitin sulfate B - dermatan sulfate (IdoA2S-GalNAc4S), degradation product 2 + N-acetylgalactosamine  (lysosome)
   Genes: HEXB or HEXD or HEXA Closed in the default model.

12. MAR07517, EC 3.1.6.13
   chondroitin sulfate B - dermatan sulfate (IdoA2S-GalNAc4S), degradation product 2 + H2O → chondroitin sulfate B - dermatan sulfate (IdoA2S-GalNAc4S), degradation product 3 + H+ + sulfate  (lysosome)
   Genes: IDS

13. MAR07518, EC 3.2.1.76
   chondroitin sulfate B - dermatan sulfate (IdoA2S-GalNAc4S), degradation product 3 + H2O → chondroitin sulfate A (GalNAc4S-GlcA), degradation product 3 + L-iduronic acid  (lysosome)
   Genes: IDUA

14. MAR07515, EC 3.2.1.35, 3.2.1.52
   chondroitin sulfate B - dermatan sulfate (IdoA2S-GalNAc4S), free chain + 2 H2O → chondroitin sulfate B - dermatan sulfate (IdoA2S-GalNAc4S), degradation product 2 + H+ + N-acetylgalactosamine + sulfate  (lysosome)
   Genes: HEXB or HYAL2 or HYAL4 or SPAM1 or HYAL1 or HEXD or HYAL3 or HEXA

15. MAR07525
   chondroitin sulfate C (GalNAc6S-GlcA) proteoglycan + H2O → [protein]-L-serine + chondroitin sulfate C (GalNAc6S-GlcA), free chain  (lysosome) Closed in the default model.

16. MAR07526, EC 3.1.6.4, 3.2.1.18, 3.2.1.23, 3.4.16.5
   chondroitin sulfate C (GalNAc6S-GlcA), free chain + H2O → chondroitin sulfate C (GalNAc6S-GlcA), degradation product 1 + H+ + sulfate  (lysosome)
   Genes: CTSA and GALNS and GLB1 and NEU1 Closed in the default model.

17. MAR07528, EC 3.2.1.52
   chondroitin sulfate C (GalNAc6S-GlcA), degradation product 1 + H2O → chondroitin sulfate C (GalNAc6S-GlcA), degradation product 2 + N-acetylgalactosamine  (lysosome)
   Genes: HEXB or HEXD or HEXA Closed in the default model.

18. MAR07529, EC 3.2.1.31
   chondroitin sulfate C (GalNAc6S-GlcA), degradation product 2 + H2O → chondroitin sulfate C (GalNAc6S-GlcA), degradation product 3 + glucuronate  (lysosome)
   Genes: KL or GUSB Closed in the default model.

19. MAR07530, EC 3.1.6.4, 3.2.1.18, 3.2.1.23, 3.4.16.5
   chondroitin sulfate C (GalNAc6S-GlcA), degradation product 3 + H2O → chondroitin sulfate C (GalNAc6S-GlcA), degradation product 4 + H+ + sulfate  (lysosome)
   Genes: CTSA and GALNS and GLB1 and NEU1 Closed in the default model.

20. MAR07532, EC 3.2.1.52
   chondroitin sulfate C (GalNAc6S-GlcA), degradation product 4 + H2O → chondroitin sulfate C (GalNAc6S-GlcA), degradation product 5 + N-acetylgalactosamine  (lysosome)
   Genes: HEXB or HEXD or HEXA Closed in the default model.

21. MAR07533
   chondroitin sulfate C (GalNAc6S-GlcA), degradation product 5 + 4 H2O → D-xylose + 2 galactose + glucuronate + H+ + sulfate  (lysosome) Closed in the default model.

22. MAR07531, EC 3.2.1.52
   chondroitin sulfate C (GalNAc6S-GlcA), degradation product 3 + 2 H2O → chondroitin sulfate C (GalNAc6S-GlcA), degradation product 5 + H+ + N-acetylgalactosamine + sulfate  (lysosome)
   Genes: HEXB or HEXD or HEXA Closed in the default model.

23. MAR07527, EC 3.2.1.52
   chondroitin sulfate C (GalNAc6S-GlcA), free chain + 2 H2O → chondroitin sulfate C (GalNAc6S-GlcA), degradation product 2 + H+ + N-acetylgalactosamine + sulfate  (lysosome)
   Genes: HEXB or HEXD or HEXA Closed in the default model.

24. MAR07541
   chondroitin sulfate D (GlcNAc6S-GlcA2S) proteoglycan + H2O → [protein]-L-serine + chondroitin sulfate D (GlcNAc6S-GlcA2S), free chain  (lysosome) Closed in the default model.

25. MAR07542, EC 3.1.6.4, 3.2.1.18, 3.2.1.23, 3.4.16.5
   chondroitin sulfate D (GlcNAc6S-GlcA2S), free chain + H2O → chondroitin sulfate D (GlcNAc6S-GlcA2S), degradation product 1 + H+ + sulfate  (lysosome)
   Genes: CTSA and GALNS and GLB1 and NEU1 Closed in the default model.

26. MAR07544, EC 3.2.1.52
   chondroitin sulfate D (GlcNAc6S-GlcA2S), degradation product 1 + H2O → chondroitin sulfate D (GlcNAc6S-GlcA2S), degradation product 2 + N-acetylgalactosamine  (lysosome)
   Genes: HEXB or HEXD or HEXA Closed in the default model.

27. MAR07545
   chondroitin sulfate D (GlcNAc6S-GlcA2S), degradation product 2 + H2O → chondroitin sulfate D (GlcNAc6S-GlcA2S), degradation product 3 + H+ + sulfate  (lysosome) Closed in the default model.

28. MAR07546, EC 3.2.1.31
   chondroitin sulfate D (GlcNAc6S-GlcA2S), degradation product 3 + H2O → chondroitin sulfate D (GlcNAc6S-GlcA2S), degradation product 4 + glucuronate  (lysosome)
   Genes: KL or GUSB Closed in the default model.

29. MAR07547, EC 3.1.6.4, 3.2.1.18, 3.2.1.23, 3.4.16.5
   chondroitin sulfate D (GlcNAc6S-GlcA2S), degradation product 4 + H2O → chondroitin sulfate D (GlcNAc6S-GlcA2S), degradation product 5 + H+ + sulfate  (lysosome)
   Genes: CTSA and GALNS and GLB1 and NEU1 Closed in the default model.

30. MAR07549, EC 3.2.1.52
   chondroitin sulfate D (GlcNAc6S-GlcA2S), degradation product 5 + H2O → chondroitin sulfate D (GlcNAc6S-GlcA2S), degradation product 6 + N-acetylgalactosamine  (lysosome)
   Genes: HEXB or HEXD or HEXA Closed in the default model.

31. MAR07550
   chondroitin sulfate D (GlcNAc6S-GlcA2S), degradation product 6 + H2O → chondroitin sulfate C (GalNAc6S-GlcA), degradation product 5 + H+ + sulfate  (lysosome) Closed in the default model.

32. MAR07548, EC 3.2.1.52
   chondroitin sulfate D (GlcNAc6S-GlcA2S), degradation product 4 + 2 H2O → chondroitin sulfate D (GlcNAc6S-GlcA2S), degradation product 6 + H+ + N-acetylgalactosamine + sulfate  (lysosome)
   Genes: HEXB or HEXD or HEXA Closed in the default model.

33. MAR07543, EC 3.2.1.52
   chondroitin sulfate D (GlcNAc6S-GlcA2S), free chain + 2 H2O → chondroitin sulfate D (GlcNAc6S-GlcA2S), degradation product 2 + H+ + N-acetylgalactosamine + sulfate  (lysosome)
   Genes: HEXB or HEXD or HEXA Closed in the default model.

34. MAR07557
   chondroitin sulfate E (GalNAc4,6diS-GlcA) proteoglycan + H2O → [protein]-L-serine + chondroitin sulfate E (GalNAc4,6diS-GlcA), free chain  (lysosome) Closed in the default model.

35. MAR07558, EC 3.1.6.12
   chondroitin sulfate E (GalNAc4,6diS-GlcA), free chain + H2O → chondroitin sulfate E (GalNAc4,6diS-GlcA), degradation product 1 + H+ + sulfate  (lysosome)
   Genes: ARSB Closed in the default model.

36. MAR07560, EC 3.1.6.4, 3.2.1.18, 3.2.1.23, 3.4.16.5
   chondroitin sulfate E (GalNAc4,6diS-GlcA), degradation product 1 + H2O → chondroitin sulfate E (GalNAc4,6diS-GlcA), degradation product 2 + H+ + sulfate  (lysosome)
   Genes: CTSA and GALNS and GLB1 and NEU1 Closed in the default model.

37. MAR07561, EC 3.2.1.52
   chondroitin sulfate E (GalNAc4,6diS-GlcA), degradation product 2 + H2O → chondroitin sulfate E (GalNAc4,6diS-GlcA), degradation product 3 + N-acetylgalactosamine  (lysosome)
   Genes: HEXB or HEXD or HEXA Closed in the default model.

38. MAR07562, EC 3.2.1.31
   chondroitin sulfate E (GalNAc4,6diS-GlcA), degradation product 3 + H2O → chondroitin sulfate E (GalNAc4,6diS-GlcA), degradation product 4 + glucuronate  (lysosome)
   Genes: KL or GUSB Closed in the default model.

39. MAR07563, EC 3.2.1.52
   chondroitin sulfate E (GalNAc4,6diS-GlcA), degradation product 4 + 3 H2O → chondroitin sulfate E (GalNAc4,6diS-GlcA), degradation product 7 + 2 H+ + N-acetylgalactosamine + 2 sulfate  (lysosome)
   Genes: HEXB or HEXD or HEXA Closed in the default model.

40. MAR07567
   chondroitin sulfate E (GalNAc4,6diS-GlcA), degradation product 7 + 5 H2O → D-xylose + 2 galactose + glucuronate + 2 H+ + 2 sulfate  (lysosome) Closed in the default model.

41. MAR07564, EC 3.1.6.12
   chondroitin sulfate E (GalNAc4,6diS-GlcA), degradation product 4 + H2O → chondroitin sulfate E (GalNAc4,6diS-GlcA), degradation product 5 + H+ + sulfate  (lysosome)
   Genes: ARSB Closed in the default model.

42. MAR07565, EC 3.4.16.5, 3.2.1.35, 3.1.6.4, 3.2.1.23
   chondroitin sulfate E (GalNAc4,6diS-GlcA), degradation product 5 + H2O → chondroitin sulfate E (GalNAc4,6diS-GlcA), degradation product 6 + H+ + sulfate  (lysosome)
   Genes: CTSA or HYAL2 or HYAL4 or SPAM1 or HYAL1 or GALNS or GLB1 or HYAL3 Closed in the default model.

43. MAR07566, EC 3.2.1.52
   chondroitin sulfate E (GalNAc4,6diS-GlcA), degradation product 6 + H2O → chondroitin sulfate E (GalNAc4,6diS-GlcA), degradation product 7 + N-acetylgalactosamine  (lysosome)
   Genes: HEXB or HEXD or HEXA Closed in the default model.

44. MAR07559, EC 3.2.1.35, 3.2.1.52
   chondroitin sulfate E (GalNAc4,6diS-GlcA), free chain + 3 H2O → chondroitin sulfate E (GalNAc4,6diS-GlcA), degradation product 3 + 2 H+ + N-acetylgalactosamine + 2 sulfate  (lysosome)
   Genes: HEXB or HYAL2 or HYAL4 or SPAM1 or HYAL1 or HEXD or HYAL3 or HEXA Closed in the default model.